Fatty acid biosynthesis in Saccharomyces cerevisiae S288C
Subsystem of Model Exported from COBRA Toolbox (hongzhonglu/yeast_GEM_multi_omics_analysis), a genome-scale metabolic model of Saccharomyces cerevisiae S288C. It holds 27 reactions and 12 genes.

1. acetyl-CoA ACP transacylase
   acetyl-CoA + ACP1 <-> acetyl-ACP + CoA  (cytoplasm)
   Genes: ACP1

2. acetyl-CoA carboxylase, reaction
   acetyl-CoA + ATP + bicarbonate -> ADP + H+ + malonyl-CoA + phosphate  (cytoplasm)
   Genes: BPL1 and ACC1

3. fatty-acyl-CoA synthase (n-C16:0CoA)
   acetyl-CoA + 21 H+ + 7 malonyl-CoA + 14 NADPH -> 7 CO2 + 7 CoA + 7 H2O + 14 NADP(+) + palmitoyl-CoA  (cytoplasm)
   Genes: FAS1 and FAS2

4. fatty-acyl-CoA synthase (n-C18:0CoA)
   acetyl-CoA + 24 H+ + 8 malonyl-CoA + 16 NADPH -> 8 CO2 + 8 CoA + 8 H2O + 16 NADP(+) + stearoyl-CoA  (cytoplasm)
   Genes: FAS1 and FAS2

5. malonyl-CoA-ACP transacylase
   malonyl-CoA + ACP1 <-> carboxyacetyl-ACP + CoA  (cytoplasm)
   Genes: ACP1 and MCT1

6. 3-hydroxyacyl-thioester dehydratase (trans-but-2-enoyl-ACP)
   3-hydroxybutanoyl-ACP <-> H2O + trans-but-2-enoyl-ACP  (cytoplasm)
   Genes: HTD2

7. 3-hydroxyacyl-thioester dehydratase (trans-hex-2-enoyl-ACP)
   3-hydroxyhexanoyl-ACP <-> H2O + trans-hex-2-enoyl-ACP  (cytoplasm)
   Genes: HTD2

8. 3-hydroxyacyl-thioester dehydratase (trans-oct-2-enoyl-ACP)
   3-hydroxyoctanoyl-ACP <-> H2O + trans-oct-2-enoyl-ACP  (cytoplasm)
   Genes: HTD2
   Note: MetaNetX ID curated (PR #220)

9. fatty-acid--CoA ligase (dodecanoate), ER membrane
   CoA + ATP + laurate <-> lauroyl-CoA + AMP + diphosphate  (cytoplasm)
   Genes: FAA1

10. fatty-acid--CoA ligase (tetradecanoate), ER membrane
   CoA + ATP + myristate <-> myristoyl-CoA + AMP + diphosphate  (cytoplasm)
   Genes: FAA4 or FAA1

11. fatty-acid--CoA ligase (hexadecanoate), ER membrane
   CoA + ATP + palmitate <-> palmitoyl-CoA + AMP + diphosphate  (cytoplasm)
   Genes: FAA4 or FAA1

12. fatty-acid--CoA ligase (hexadecenoate), ER membrane
   CoA + ATP + palmitoleate <-> palmitoleoyl-CoA(4-) + AMP + diphosphate  (cytoplasm)
   Genes: FAA4 or FAA1

13. fatty-acid--CoA ligase (octadecanoate), ER membrane
   CoA + ATP + stearate <-> stearoyl-CoA + AMP + diphosphate  (cytoplasm)
   Genes: FAA4 or FAA1

14. fatty-acid--CoA ligase (octadecenoate), ER membrane
   CoA + ATP + oleate <-> oleoyl-CoA + AMP + diphosphate  (cytoplasm)
   Genes: FAA4 or FAA1

15. fatty-acid--CoA ligase (dodecanoate), lipid particle
   CoA + ATP + laurate <-> diphosphate + AMP + lauroyl-CoA  (cytoplasm)
   Genes: FAA1

16. fatty-acid--CoA ligase (tetradecanoate), lipid particle
   CoA + ATP + myristate <-> diphosphate + AMP + myristoyl-CoA  (cytoplasm)
   Genes: FAA4 or FAA1

17. fatty-acid--CoA ligase (hexadecanoate), lipid particle
   CoA + ATP + palmitate <-> diphosphate + AMP + palmitoyl-CoA  (cytoplasm)
   Genes: FAA4 or FAA1

18. fatty-acid--CoA ligase (hexadecenoate), lipid particle
   CoA + ATP + palmitoleate <-> diphosphate + AMP + palmitoleoyl-CoA(4-)  (cytoplasm)
   Genes: FAA4 or FAA1

19. fatty-acid--CoA ligase (octadecanoate), lipid particle
   CoA + ATP + stearate <-> diphosphate + AMP + stearoyl-CoA  (cytoplasm)
   Genes: FAA4 or FAA1

20. fatty-acid--CoA ligase (octadecenoate), lipid particle
   CoA + ATP + oleate <-> diphosphate + AMP + oleoyl-CoA  (cytoplasm)
   Genes: FAA4 or FAA1

21. fatty-acid--CoA ligase (behenate), ER membrane
   CoA + ATP + behenate <-> docosanoyl-CoA + AMP + diphosphate  (cytoplasm)
   Genes: FAT1

22. fatty-acid--CoA ligase (lignoceric acid), ER membrane
   CoA + ATP + lignoceric acid <-> tetracosanoyl-CoA + AMP + diphosphate  (cytoplasm)
   Genes: FAT1

23. fatty-acid--CoA ligase (cerotic acid), ER membrane
   CoA + ATP + cerotic acid <-> hexacosanoyl-CoA + AMP + diphosphate  (cytoplasm)
   Genes: FAT1

24. fatty-acid--CoA ligase (behenate), lipid particle
   CoA + ATP + behenate <-> diphosphate + AMP + docosanoyl-CoA  (cytoplasm)
   Genes: FAT1

25. fatty-acid--CoA ligase (lignoceric acid), lipid particle
   CoA + ATP + lignoceric acid <-> diphosphate + AMP + tetracosanoyl-CoA  (cytoplasm)
   Genes: FAT1

26. fatty-acid--CoA ligase (cerotic acid), lipid particle
   CoA + ATP + cerotic acid <-> diphosphate + AMP + hexacosanoyl-CoA  (cytoplasm)
   Genes: FAT1

27. long-chain-fatty-acid---CoA ligase
   ATP + CoA + (9Z,12Z)-octadecadienoate -> AMP + diphosphate + trans-2,cis-9-octadecadienoyl-CoA  (cytoplasm)
   Genes: FAA1 or FAA2 or FAA4 or FAA3
   Note: metabolites observed in metabolomics data (PR #156)